EMBL GEMs Barnesiella viscericola DSM 18177 C46 DSM 18177: Pyruvate metabolism
Organism: Barnesiella viscericola DSM 18177 C46 DSM 18177
6 reactions and 6 genes.
The model file names no subsystems; reactions are grouped by the subsystem or pathway that their identifiers have in BiGG, VMH, KEGG or MetaCyc, so a group may be only a fragment of its pathway.

1. Acetate kinase (ACKr), EC 2.7.2.15
   Acetate + ATP <-> Acetyl phosphate + ADP  (cytosol)
   Genes: purT or BARVI_RS09760

2. Phosphotransacetylase (PTAr), EC 2.3.1.8
   Acetyl-CoA + Phosphate <-> Acetyl phosphate + CoA  (cytosol)
   Genes: pta

3. Aldose reductase (acetol) (ALR3)
   Acetol + H+ + NADPH -> (S)-Propane-1,2-diol + NADP+  (cytosol)

4. Lactate racemase (LacR), EC 5.1.2.1
   L-Lactate <-> D-Lactate  (cytosol)

5. D-Lactaldehyde NAD+ oxidoreductase (glutathione-formylating) (LALDO)
   Reduced glutathione + D-Lactaldehyde + NAD+ <-> H+ + (R)-S-Lactoylglutathione + NADH  (cytosol)
   Genes: BARVI_RS03845

6. Oxaloacetate decarboxylase (OAADC), EC 4.1.1.3
   H+ + Oxaloacetate -> CO2 + Pyruvate  (cytosol)
   Genes: BARVI_RS09535 or (BARVI_RS04355 and BARVI_RS09535)

Genes: purT, BARVI_RS09760, BARVI_RS03845, BARVI_RS09535, BARVI_RS04355, pta